One subsystem of Path2Models BMID000000140388, a genome-scale metabolic model of Bacillus amyloliquefaciens XH7: 19 reactions and 12 genes.
The model assigns no subsystems; reactions are grouped by the KEGG pathway of their KEGG reaction, so a group may be only a fragment of its pathway. Arrows are two-way because the pipeline did not curate directions.

- H(+) + NADH(2-) + acetoacetyl-CoA(4-) ⇌ (S)-3-hydroxybutanoyl-CoA(4-) + NAD(+) in the intracellular. (S)-3-Hydroxybutanoyl-CoA:NAD+ oxidoreductase (EC 1.1.1.157, 1.1.1.211, 1.1.1.35), encoded by BAXH7_03392 or BAXH7_02525.
- H2O + crotonoyl-CoA(4-) ⇌ (S)-3-hydroxybutanoyl-CoA(4-) in the intracellular. (S)-3-Hydroxybutanoyl-CoA hydro-lyase (EC 4.2.1.-, 4.2.1.116, 4.2.1.17, 4.2.1.55), encoded by BAXH7_02869.
- H(+) + NADH(2-) + 3-oxohexanoyl-CoA ⇌ (S)-3-hydroxyhexanoyl-CoA + NAD(+) in the intracellular. (S)-hydroxyhexanoyl-CoA:NAD+ oxidoreductase (EC 1.1.1.211, 1.1.1.35), encoded by BAXH7_03392.
- H2O + trans-hex-2-enoyl-CoA ⇌ (S)-3-hydroxyhexanoyl-CoA in the intracellular. (S)-Hydroxyhexanoyl-CoA hydro-lyase (EC 4.2.1.-, 4.2.1.17, 4.2.1.74), encoded by BAXH7_02869.
- H(+) + NADH(2-) + 3-oxooctanoyl-CoA ⇌ (S)-3-hydroxyoctanoyl-CoA + NAD(+) in the intracellular. (S)-hydroxyoctanoyl-CoA:NAD+ oxidoreductase (EC 1.1.1.211, 1.1.1.35), encoded by BAXH7_03392.
- H2O + trans-oct-2-enoyl-CoA ⇌ (S)-3-hydroxyoctanoyl-CoA in the intracellular. (S)-Hydroxyoctanoyl-CoA hydro-lyase (EC 4.2.1.17, 4.2.1.74), encoded by BAXH7_02869.
- H(+) + NADH(2-) + 3-oxodecanoyl-CoA ⇌ (S)-3-hydroxydecanoyl-CoA + NAD(+) in the intracellular. (S)-hydroxydecanoyl-CoA:NAD+ oxidoreductase (EC 1.1.1.211, 1.1.1.35), encoded by BAXH7_03392.
- H2O + trans-dec-2-enoyl-CoA ⇌ (S)-3-hydroxydecanoyl-CoA in the intracellular. (S)-Hydroxydecanoyl-CoA hydro-lyase (EC 4.2.1.17, 4.2.1.74), encoded by BAXH7_02869.
- H(+) + NADH(2-) + 3-oxolauroyl-CoA ⇌ (S)-3-hydroxylauroyl-CoA + NAD(+) in the intracellular. (S)-3-hydroxydodecanoyl-CoA:NAD+ oxidoreductase (EC 1.1.1.211, 1.1.1.35), encoded by BAXH7_03392.
- H2O + trans-dodec-2-enoyl-CoA(4-) ⇌ (S)-3-hydroxylauroyl-CoA in the intracellular. (S)-3-Hydroxydodecanoyl-CoA hydro-lyase (EC 4.2.1.17, 4.2.1.74), encoded by BAXH7_02869.
- H(+) + NADH(2-) + aldehyde ⇌ NAD(+) + a primary alcohol in the intracellular. primary_alcohol:NAD+ oxidoreductase (EC 1.1.1.1, 1.1.1.71), encoded by BAXH7_00314 or BAXH7_00533 or BAXH7_01690.
- H(+) + NADH(2-) + 3-oxotetradecanoyl-CoA ⇌ (S)-3-hydroxytetradecanoyl-CoA + NAD(+) in the intracellular. (S)-3-Hydroxytetradecanoyl-CoA:NAD+ oxidoreductase (EC 1.1.1.211, 1.1.1.35), encoded by BAXH7_03392.
- H2O + trans-tetradec-2-enoyl-CoA ⇌ (S)-3-hydroxytetradecanoyl-CoA in the intracellular. (S)-3-Hydroxytetradecanoyl-CoA hydro-lyase (EC 4.2.1.17, 4.2.1.74), encoded by BAXH7_02869.
- H(+) + NADH(2-) + 3-oxopalmitoyl-CoA(4-) ⇌ NAD(+) + (S)-3-hydroxypalmitoyl-CoA in the intracellular. (S)-3-Hydroxyhexadecanoyl-CoA:NAD+ oxidoreductase (EC 1.1.1.211, 1.1.1.35), encoded by BAXH7_03392.
- H2O + (E)-hexadec-2-enoyl-CoA ⇌ (S)-3-hydroxypalmitoyl-CoA in the intracellular. (S)-3-Hydroxyhexadecanoyl-CoA hydro-lyase (EC 4.2.1.17, 4.2.1.74), encoded by BAXH7_02869.
- CoA + 3-oxohexanoyl-CoA ⇌ acetyl-CoA(4-) + butanoyl-CoA in the intracellular. butanoyl-CoA:acetyl-CoA C-butanoyltransferase (EC 2.3.1.155, 2.3.1.16, 2.3.1.9), encoded by BAXH7_01016 or BAXH7_02526.
- CoA + acetoacetyl-CoA(4-) ⇌ 2 acetyl-CoA(4-) in the intracellular. Acetyl-CoA:acetyl-CoA C-acetyltransferase (EC 2.3.1.16, 2.3.1.9), encoded by BAXH7_01016 or BAXH7_02526.
- 2-hydroxy fatty acid + H2O + an oxidized flavoprotein ⇌ a reduced flavoprotein + dioxygen + fatty acid anion in the intracellular. Fatty acid,reduced-flaboprotein:oxygen oxidoreductase (RH-hydroxylating or -epoxidizing) (EC 1.14.14.1), encoded by BAXH7_00690 or BAXH7_02724.
- diphosphate(3-) + AMP + palmitoyl-CoA ⇌ palmitate + CoA + ATP in the intracellular. Palmitate:CoA ligase (AMP-forming) (EC 6.2.1.12, 6.2.1.3), encoded by BAXH7_01010 or BAXH7_02871.

Genes: BAXH7_03392, BAXH7_02525, BAXH7_02869, BAXH7_01016, BAXH7_02526, BAXH7_00314, BAXH7_00533, BAXH7_01690, BAXH7_00690, BAXH7_02724, BAXH7_01010, BAXH7_02871

Subsystem: Fatty acid degradation